One subsystem of Clostridium difficile 630 (csbl/Jenior_CdifficileGENRE_2021), a genome-scale metabolic model of Clostridioides difficile 630: 3 reactions and 3 genes.
The model file names no subsystems; reactions are grouped by the subsystem or pathway that their identifiers have in BiGG, VMH, KEGG or MetaCyc, so a group may be only a fragment of its pathway.

- L-Glutamate ⇌ D-Glutamate in the cytosol. glutamate racemase (EC 5.1.1.3), encoded by 272563.8.peg.3732 or 272563.8.peg.2715.
- ATP + D-Glutamate + UDP-N-acetylmuramoyl-L-alanine → ADP + Phosphate + H+ + UDP-N-acetylmuramoyl-L-alanyl-D-glutamate in the cytosol. UDP-N-acetylmuramoyl-L-alanine:D-glutamate ligase(ADP-forming) (EC 6.3.2.9), encoded by 272563.8.peg.2777.
- ATP + L-Alanine + UDP-MurNAc → ADP + Phosphate + H+ + UDP-N-acetylmuramoyl-L-alanine in the cytosol. UDP-N-acetylmuramate:L-alanine ligase (ADP-forming) (EC 6.3.2.8), no gene assigned.

Subsystem: D-Glutamine and D-glutamate metabolism